One subsystem of Lactobacillus acidophilus strain WG-LB-IV (Tjmoutinho/Lactobacillus), a genome-scale metabolic model of Lactobacillus acidophilus: 10 reactions and 7 genes.
The model file names no subsystems; reactions are grouped by the subsystem or pathway that their identifiers have in BiGG, VMH, KEGG or MetaCyc, so a group may be only a fragment of its pathway.

reaction | equation | compartment | EC | gene rule | PMID
5,10-methylenetetrahydrofolate:NADP+ oxidoreductase | NADP + 5-10-Methylenetetrahydrofolate <-> NADPH + 5-10-Methenyltetrahydrofolate | cytosol | 1.5.1.5 | 1579__SBML_DOT&SBML_DOT__peg_._885 and 1579__SBML_DOT&SBML_DOT__peg_._885 | -
5,10-Methenyltetrahydrofolate 5-hydrolase(decyclizing) | H2O + 5-10-Methenyltetrahydrofolate <-> H+ + 10-Formyltetrahydrofolate | cytosol | 3.5.4.9 | (1579__SBML_DOT&SBML_DOT__peg_._1409 or 1579__SBML_DOT&SBML_DOT__peg_._1666) or (1579__SBML_DOT&SBML_DOT__peg_._885 and 1579__SBML_DOT&SBML_DOT__peg_._885) | -
Formate:tetrahydrofolate ligase (ADP-forming) | ATP + Formate + Tetrahydrofolate <-> ADP + Phosphate + 10-Formyltetrahydrofolate | cytosol | 6.3.4.3 | 1579__SBML_DOT&SBML_DOT__peg_._1409 or 1579__SBML_DOT&SBML_DOT__peg_._1666 | -
rxn03005 | 2 H+ + Tetrahydrofolate + N-Formyl-GAR <-> H2O + 5-10-Methenyltetrahydrofolate + GAR | cytosol | 2.1.2.2 | 1579__SBML_DOT&SBML_DOT__peg_._1418 | -
S-Aminomethyldihydrolipoylprotein:(6S)-tetrahydrofolate aminomethyltransferase (ammonia-forming) | H2O + 5-10-Methenyltetrahydrofolate <-> H+ + 5-Formyltetrahydrofolate | cytosol | 2.1.2.10 | 1579__SBML_DOT&SBML_DOT__peg_._1418 | -
5-Formyltetrahydrofolate:L-glutamate N-formiminotransferase | L-Glutamate + 5-Formyltetrahydrofolate <-> H+ + Tetrahydrofolate + N-Formyl-L-glutamate | cytosol | 2.1.2.5 | 1579__SBML_DOT&SBML_DOT__peg_._875 | -
5,6,7,8-Tetrahydrofolate:NADP+ oxidoreductase | NADP + Tetrahydrofolate <-> NADPH + H+ + Dihydrofolate | cytosol | 1.5.1.3 | 1579__SBML_DOT&SBML_DOT__peg_._516 | -
Dihydrofolate:NADP+ oxidoreductase | NADP + Dihydrofolate <-> NADPH + H+ + Folate | cytosol | 1.5.1.3 | 1579__SBML_DOT&SBML_DOT__peg_._516 | -
5-Formyltetrahydrofolate cyclo-ligase (ADP-forming) | ATP + 5-Formyltetrahydrofolate -> ADP + Phosphate + 5-10-Methenyltetrahydrofolate | cytosol | 6.3.3.2 | 1579__SBML_DOT&SBML_DOT__peg_._1463 | -
5-methyltetrahydrofolate:NADP+ oxidoreductase | NADPH + H+ + 5-10-Methylenetetrahydrofolate -> NADP + 5-Methyltetrahydrofolate | cytosol | 1.5.1.20 | - | -

Genes: 1579__SBML_DOT&SBML_DOT__peg_._885, 1579__SBML_DOT&SBML_DOT__peg_._875, 1579__SBML_DOT&SBML_DOT__peg_._1409, 1579__SBML_DOT&SBML_DOT__peg_._1666, 1579__SBML_DOT&SBML_DOT__peg_._1463, 1579__SBML_DOT&SBML_DOT__peg_._1418, 1579__SBML_DOT&SBML_DOT__peg_._516

Subsystem: One carbon pool by folate